Folate biosynthesis - Wolbachia endosymbiont of Drosophila simulans wNo
KEGG pathway wed00790
Organism: Wolbachia endosymbiont of Drosophila simulans wNo (Prokaryotes > Bacteria > Alphaproteobacteria > Wolbachia)
Genes are placed on KEGG's reference pathway by orthology. The organism may not use every step.
Class: Metabolism > Metabolism of cofactors and vitamins

[Tetrahydrofolate biosynthesis, mediated by ribA and trpF, GTP => THF (module M00840, partly present)]
1. GTP => 2,5-Diamino-6-(5-phospho-D-ribosylamino)pyrimidin-4(3H)-one. GTP + 4 H2O <=> Formate + 2,5-Diamino-6-(5-phospho-D-ribosylamino)pyrimidin-4(3H)-one + 2 Orthophosphate (R00425, EC 3.5.4.25). Catalysed by GTP cyclohydrolase II: ribA (wNo_10710).
2. 2,5-Diamino-6-(5-phospho-D-ribosylamino)pyrimidin-4(3H)-one => Dihydroneopterin phosphate. Reaction R11072. No gene is listed for this step.
3. Dihydroneopterin phosphate => 7,8-Dihydroneopterin. Reaction R04621. No gene is listed for this step.
4. 7,8-Dihydroneopterin => 6-(Hydroxymethyl)-7,8-dihydropterin. 7,8-Dihydroneopterin <=> Glycolaldehyde + 6-(Hydroxymethyl)-7,8-dihydropterin (R03504, EC 4.1.2.25). Catalysed by 7,8-dihydroneopterin aldolase/epimerase/oxygenase: folB (wNo_03620).
5. 6-(Hydroxymethyl)-7,8-dihydropterin => 6-Hydroxymethyl-7,8-dihydropterin diphosphate. ATP + 6-(Hydroxymethyl)-7,8-dihydropterin <=> AMP + 6-Hydroxymethyl-7,8-dihydropterin diphosphate (R03503, EC 2.7.6.3). Catalysed by 2-amino-4-hydroxy-6-hydroxymethyldihydropteridine diphosphokinase / dihydropteroate synthase: folKP (wNo_03610).
6. From the product of step 4: 6-(Hydroxymethyl)-7,8-dihydropterin => Dihydropteroate. 6-(Hydroxymethyl)-7,8-dihydropterin + 4-Aminobenzoate <=> Dihydropteroate + H2O (R03066, EC 2.5.1.15). Catalysed by 2-amino-4-hydroxy-6-hydroxymethyldihydropteridine diphosphokinase / dihydropteroate synthase: folKP.
7. From the product of step 5: 6-Hydroxymethyl-7,8-dihydropterin diphosphate => Dihydropteroate. 6-Hydroxymethyl-7,8-dihydropterin diphosphate + 4-Aminobenzoate <=> Diphosphate + Dihydropteroate (R03067, EC 2.5.1.15). Catalysed by 2-amino-4-hydroxy-6-hydroxymethyldihydropteridine diphosphokinase / dihydropteroate synthase: folKP.
8. Dihydropteroate => Dihydrofolate. ATP + Dihydropteroate + L-Glutamate <=> ADP + Orthophosphate + Dihydrofolate (R02237, EC 6.3.2.12, 6.3.2.17). Catalysed by dihydrofolate synthase / folylpolyglutamate synthase: folC (wNo_05800).
9. Dihydrofolate <=> Tetrahydrofolate. Tetrahydrofolate + NAD+ <=> Dihydrofolate + NADH + H+ (R00936, EC 1.5.1.3). Catalysed by dihydrofolate reductase: folA (wNo_03600). Alternatively: Tetrahydrofolate + NADP+ <=> Dihydrofolate + NADPH + H+ (R00939, EC 1.5.1.3). Catalysed by dihydrofolate reductase: folA.

[Further reactions]
7,8-Dihydroneopterin => 7,8-Dihydroxanthopterin. 7,8-Dihydroneopterin + Oxygen <=> 7,8-Dihydroxanthopterin + Formate + Glycolaldehyde (R11037, EC 1.13.11.81). Catalysed by 7,8-dihydroneopterin aldolase/epimerase/oxygenase: folB.
7,8-Dihydroneopterin <=> 7,8-Dihydromonapterin (R11073, EC 5.1.99.8). Catalysed by 7,8-dihydroneopterin aldolase/epimerase/oxygenase: folB.
Dihydrofolate <=> Folate. Dihydrofolate + NAD+ <=> Folate + NADH + H+ (R02235, EC 1.5.1.3). Catalysed by dihydrofolate reductase: folA.
Folate => Tetrahydrofolate. Tetrahydrofolate + 2 NAD+ <=> Folate + 2 NADH + 2 H+ (R00937, EC 1.5.1.3). Catalysed by dihydrofolate reductase: folA.
Tetrahydrofolate <=> THF-L-glutamate. ATP + Tetrahydrofolate + L-Glutamate <=> ADP + Orthophosphate + THF-L-glutamate (R00942, EC 6.3.2.17). Catalysed by dihydrofolate synthase / folylpolyglutamate synthase: folC.
Folate => Tetrahydrofolate. Tetrahydrofolate + 2 NADP+ <=> Folate + 2 NADPH + 2 H+ (R00940, EC 1.5.1.3). Catalysed by dihydrofolate reductase: folA.
Dihydrofolate <=> Folate. Dihydrofolate + NADP+ <=> Folate + NADPH + H+ (R02236, EC 1.5.1.3). Catalysed by dihydrofolate reductase: folA.
7,8-Dihydrobiopterin => Tetrahydrobiopterin. Tetrahydrobiopterin + NADP+ <=> 7,8-Dihydrobiopterin + NADPH + H+ (R11765, EC 1.5.1.3). Catalysed by dihydrofolate reductase: folA.
THF-polyglutamate <=> THF-polyglutamate. ATP + THF-polyglutamate(n) + L-Glutamate <=> ADP + Orthophosphate + THF-polyglutamate(n+1) (R04241, EC 6.3.2.17). Catalysed by dihydrofolate synthase / folylpolyglutamate synthase: folC.

[Compounds on the reference map, across all species]
GTP; Tetrahydrofolate; 5-Phospho-alpha-D-ribose 1-diphosphate; 4-Hydroxybenzoate; Chorismate; Glycolaldehyde; Dihydrobiopterin; Tetrahydrobiopterin; Dihydrofolate; Folate; 4-Aminobenzoate; Sepiapterin; Dihydropteroate; 5,6,7,8-Tetrahydromethanopterin; 6-(Hydroxymethyl)-7,8-dihydropterin; 2,5-Diamino-6-(5-phospho-D-ribosylamino)pyrimidin-4(3H)-one; Pyrimidodiazepine; 7,8-Dihydrobiopterin; THF-polyglutamate; 6-Pyruvoyltetrahydropterin; 6-Lactoyl-5,6,7,8-tetrahydropterin; 6-Hydroxymethyl-7,8-dihydropterin diphosphate; 7,8-Dihydroneopterin; 7,8-Dihydroneopterin 3'-triphosphate; Formamidopyrimidine nucleoside triphosphate; 2,5-Diaminopyrimidine nucleoside triphosphate; Molybdopterin; Dihydroneopterin phosphate; Neopterin; 7,8-Dihydromethanopterin; 2,5-Diamino-6-(5'-triphosphoryl-3',4'-trihydroxy-2'-oxopentyl)-amino-4-oxopyrimidine; Biopterin; THF-L-glutamate; 4-Amino-4-deoxychorismate; 4a-Hydroxytetrahydrobiopterin; 7-Cyano-7-carbaguanine; 7-Aminomethyl-7-carbaguanine; Molybdoenzyme molybdenum cofactor; Precursor Z; Tetrahydrosarcinapterin; Adenylated molybdopterin; Guanylyl molybdenum cofactor; 6-Carboxy-5,6,7,8-tetrahydropterin; 7-Carboxy-7-carbaguanine; L-threo-Tetrahydrobiopterin; 4-(beta-D-Ribofuranosyl)aniline 5'-phosphate; N-[(7,8-Dihydropterin-6-yl)methyl]-4-(beta-D-ribofuranosyl)aniline 5'-phosphate; 7,8-Dihydroneopterin 2'-phosphate; 7,8-Dihydroneopterin 2',3'-cyclic phosphate; 5,6,7,8-Tetrahydromonapterin; 7,8-Dihydromonapterin; 7,8-Dihydroxanthopterin; 7,8-Dihydromonapterin 3'-triphosphate; 4-(beta-D-Ribofuranosyl)phenol 5'-phosphate; (8S)-3',8-Cyclo-7,8-dihydroguanosine 5'-triphosphate; Cytidylyl molybdenum cofactor; Thio-molybdenum cofactor; 6-(1'-Hydroxy-2'-oxopropyl)-tetrahydropterin

[Related pathways]
Purine metabolism; Phenylalanine, tyrosine and tryptophan biosynthesis; One carbon pool by folate; Methane metabolism
